A KEGG organism pathway
Organism: Fusarium poae (Eukaryotes > Fungi > Ascomycetes > Sordariomycetes) (part 6 of 11)
The steps and any description are KEGG's general ones. This genome's genes are matched to them by orthology.

Reaction sequence 86
Step 6: dTDP <=> dTTP. ATP + dTDP <=> ADP + dTTP (R02093, EC 2.7.4.6). Catalysed by nucleoside-diphosphate kinase: NDK1.

Reaction sequence 87
Step 1: 3-Methyl-2-oxobutanoic acid <=> 2-Dehydropantoate. Reaction R01226 (FPOAC1_012385), as in step 2 of reaction sequence 85.
Step 2: 2-Dehydropantoate <=> (R)-Pantoate. Reaction R02472 (FPOAC1_002663, BEA2), as in step 3 of reaction sequence 85.
Step 3: New starting compound: Spermine <=> 3-Aminopropanal. Spermine + Oxygen + H2O <=> Spermidine + 3-Aminopropanal + Hydrogen peroxide (R09076, EC 1.5.3.16). Catalysed by polyamine oxidase: FPOAC1_006170.
Step 4: 3-Aminopropanal <=> beta-Alanine. 3-Aminopropanal + NAD+ + H2O <=> beta-Alanine + NADH + H+ (R00904, EC 1.2.1.3). Catalysed by aldehyde dehydrogenase (NAD+): FPOAC1_000123, CLAH10 (FPOAC1_001056), FPOAC1_002299, FPOAC1_002403, FPOAC1_002429, FPOAC1_002507, FPOAC1_006646, FPOAC1_008789, FPOAC1_009740.
Step 5: (R)-Pantoate + beta-Alanine <=> Pantothenate. Reaction R02473 (FPOAC1_006639), as in step 5 of reaction sequence 85.

Reaction sequence 88 (genes listed for only part of it)
Step 1: Pantothenate <=> D-4'-Phosphopantothenate. ATP + Pantothenate <=> ADP + D-4'-Phosphopantothenate (R03018, EC 2.7.1.33). Catalysed by type II pantothenate kinase: FPOAC1_002388, FPOAC1_004805.
Step 2: D-4'-Phosphopantothenate <=> (R)-4'-Phosphopantothenoyl-L-cysteine. ATP + D-4'-Phosphopantothenate + L-Cysteine <=> AMP + Diphosphate + (R)-4'-Phosphopantothenoyl-L-cysteine (R04230, EC 6.3.2.51). Catalysed by phosphopantothenate---cysteine ligase (ATP): FPOAC1_004938.
Step 3: (R)-4'-Phosphopantothenoyl-L-cysteine <=> Pantetheine 4'-phosphate. (R)-4'-Phosphopantothenoyl-L-cysteine <=> Pantetheine 4'-phosphate + CO2 (R03269, EC 4.1.1.36). Catalysed by phosphopantothenoylcysteine decarboxylase: FPOAC1_007039.
Step 4: Pantetheine 4'-phosphate <=> Dephospho-CoA. Reaction R03035. No gene is listed for this step.
Step 5: Dephospho-CoA <=> CoA. ATP + Dephospho-CoA <=> ADP + CoA (R00130, EC 2.7.1.24). Catalysed by dephospho-CoA kinase: FPOAC1_007999.

Reaction sequence 89 (genes listed for only part of it)
Step 1: (6Z,9Z,12Z,15Z,18Z,21Z)-Tetracosahexaenoyl-CoA => (2E,6Z,9Z,12Z,15Z,18Z,21Z)-Tetracosaheptaenoyl-CoA. (6Z,9Z,12Z,15Z,18Z,21Z)-Tetracosahexaenoyl-CoA + Oxygen <=> (2E,6Z,9Z,12Z,15Z,18Z,21Z)-Tetracosaheptaenoyl-CoA + Hydrogen peroxide (R07934, EC 1.3.3.6). Catalysed by acyl-CoA oxidase: FPOAC1_002417.
Step 2: (2E,6Z,9Z,12Z,15Z,18Z,21Z)-Tetracosaheptaenoyl-CoA => (3R,6Z,9Z,12Z,15Z,18Z,21Z)-3-Hydroxytetracosahexaenoyl-CoA. Reaction R07935. No gene is listed for this step.
Step 3: (3R,6Z,9Z,12Z,15Z,18Z,21Z)-3-Hydroxytetracosahexaenoyl-CoA => (6Z,9Z,12Z,15Z,18Z,21Z)-3-Oxotetracosahexaenoyl-CoA. Reaction R07936. No gene is listed for this step.
Step 4: (6Z,9Z,12Z,15Z,18Z,21Z)-3-Oxotetracosahexaenoyl-CoA => (4Z,7Z,10Z,13Z,16Z,19Z)-Docosahexaenoyl-CoA. (4Z,7Z,10Z,13Z,16Z,19Z)-Docosahexaenoyl-CoA + Acetyl-CoA <=> CoA + (6Z,9Z,12Z,15Z,18Z,21Z)-3-Oxotetracosahexaenoyl-CoA (R07937, EC 2.3.1.16, 2.3.1.176). Catalysed by acetyl-CoA acyltransferase 1: FPOAC1_004352, FPOAC1_006700, FPOAC1_012157; sterol carrier protein 2: FPOAC1_009583.
Step 5: New starting compound: (6Z,9Z,12Z,15Z,18Z)-Tetracosapentaenoyl-CoA => (2E,6Z,9Z,12Z,15Z,18Z)-Tetracosahexaenoyl-CoA. (6Z,9Z,12Z,15Z,18Z)-Tetracosapentaenoyl-CoA + Oxygen <=> (2E,6Z,9Z,12Z,15Z,18Z)-Tetracosahexaenoyl-CoA + Hydrogen peroxide (R07950, EC 1.3.3.6). Catalysed by acyl-CoA oxidase: FPOAC1_002417.
Step 6: (2E,6Z,9Z,12Z,15Z,18Z)-Tetracosahexaenoyl-CoA => (3R,6Z,9Z,12Z,15Z,18Z)-3-Hydroxytetracosapentaenoyl-CoA. Reaction R07951. No gene is listed for this step.
Step 7: (3R,6Z,9Z,12Z,15Z,18Z)-3-Hydroxytetracosapentaenoyl-CoA => (6Z,9Z,12Z,15Z,18Z)-3-Oxotetracosapentaenoyl-CoA. Reaction R07952. No gene is listed for this step.
Step 8: (6Z,9Z,12Z,15Z,18Z)-3-Oxotetracosapentaenoyl-CoA => (4Z,7Z,10Z,13Z,16Z)-Docosapentaenoyl-CoA. (4Z,7Z,10Z,13Z,16Z)-Docosapentaenoyl-CoA + Acetyl-CoA <=> CoA + (6Z,9Z,12Z,15Z,18Z)-3-Oxotetracosapentaenoyl-CoA (R07953, EC 2.3.1.16, 2.3.1.176). Catalysed by acetyl-CoA acyltransferase 1: FPOAC1_004352, FPOAC1_006700, FPOAC1_012157; sterol carrier protein 2: FPOAC1_009583.

Reaction sequence 90 (genes listed for only part of it)
Step 1: GTP <=> (8S)-3',8-Cyclo-7,8-dihydroguanosine 5'-triphosphate. GTP + S-Adenosyl-L-methionine + Reduced acceptor <=> (8S)-3',8-Cyclo-7,8-dihydroguanosine 5'-triphosphate + 5'-Deoxyadenosine + L-Methionine + Acceptor (R09394, EC 4.1.99.22). Catalysed by GTP 3',8-cyclase: FPOAC1_010649.
Step 2: (8S)-3',8-Cyclo-7,8-dihydroguanosine 5'-triphosphate <=> Precursor Z. Reaction R11372. No gene is listed for this step.
Step 3: Precursor Z <=> Molybdopterin. Precursor Z + 2 Thiocarboxy-[sulfur-carrier protein] <=> Molybdopterin + 2 Sulfur-carrier protein (R09395, EC 2.8.1.12). Catalysed by molybdopterin synthase catalytic subunit: FPOAC1_004699.
Step 4: Molybdopterin <=> Adenylated molybdopterin. ATP + Molybdopterin <=> Diphosphate + Adenylated molybdopterin (R09726, EC 2.7.7.75). Catalysed by gephyrin: FPOAC1_008385.
Step 5: Adenylated molybdopterin <=> Molybdoenzyme molybdenum cofactor. Adenylated molybdopterin + Molybdate <=> Molybdoenzyme molybdenum cofactor + AMP + H2O (R09735, EC 2.10.1.1). Catalysed by gephyrin: FPOAC1_008385.

Reaction sequence 91 (genes listed for only part of it)
Step 1: Betaine <=> N,N-Dimethylglycine. Reaction R13016. No gene is listed for this step.
Step 2: N,N-Dimethylglycine <=> Sarcosine. N,N-Dimethylglycine + Tetrahydrofolate + Oxygen <=> Sarcosine + 5,10-Methylenetetrahydrofolate + Hydrogen peroxide (R01564, EC 1.5.3.10). Catalysed by dimethylglycine oxidase: FPOAC1_005794.
Step 3: Sarcosine <=> Glycine. Sarcosine + H2O + Oxygen <=> Glycine + Formaldehyde + Hydrogen peroxide (R00610, EC 1.5.3.1). Catalysed by sarcosine oxidase / L-pipecolate oxidase: FPOAC1_004528, FPOAC1_005243, FPOAC1_005428, FPOAC1_005504, FPOAC1_005536, FPOAC1_006263, FPOAC1_007973, FPOAC1_010225, FPOAC1_011673.
Step 4: Glycine <=> L-Serine. Reaction R00945 (CBS2_1, CBS2_2, FPOAC1_009647), as in step 1 of reaction sequence 29.
Step 5: L-Serine <=> Pyruvate. L-Serine <=> Pyruvate + Ammonia (R00220, EC 4.3.1.17, 4.3.1.19). Catalysed by threonine dehydratase: FPOAC1_000308, FPOAC1_003203, FPOAC1_005496; L-serine/L-threonine ammonia-lyase: FPOAC1_010937.

Reaction sequence 92 (genes listed for only part of it)
Step 1: GMP <=> Guanosine. GMP + H2O <=> Guanosine + Orthophosphate (R01227, EC 3.1.3.5). Catalysed by 5'/3'-nucleotidase: FPOAC1_011406.
Step 2: Guanosine <=> Guanine. Reaction R02147. No gene is listed for this step.
Step 3: Guanine <=> Xanthine. Guanine + H2O <=> Xanthine + Ammonia (R01676, EC 3.5.4.3). Catalysed by guanine deaminase: FPOAC1_005291, FPOAC1_008360.
Step 4: Xanthine <=> Urate. Reaction R02103 (FPOAC1_001673), as in step 7 of reaction sequence 76. Alternatively: Reaction R02107 (FPOAC1_001673), as in step 7 of reaction sequence 76.

Reaction sequence 93 (genes listed for only part of it)
Step 1: 1-Phosphatidyl-D-myo-inositol <=> 1-Phosphatidyl-1D-myo-inositol 4-phosphate. ATP + 1-Phosphatidyl-D-myo-inositol <=> ADP + 1-Phosphatidyl-1D-myo-inositol 4-phosphate (R03361, EC 2.7.1.67). Catalysed by phosphatidylinositol 4-kinase A: FPOAC1_001247; phosphatidylinositol 4-kinase type 2: FPOAC1_009182; phosphatidylinositol 4-kinase B: FPOAC1_008164.
Step 2: 1-Phosphatidyl-1D-myo-inositol 4-phosphate <=> 1-Phosphatidyl-D-myo-inositol 4,5-bisphosphate. ATP + 1-Phosphatidyl-1D-myo-inositol 4-phosphate <=> ADP + 1-Phosphatidyl-D-myo-inositol 4,5-bisphosphate (R03469, EC 2.7.1.68). Catalysed by 1-phosphatidylinositol-4-phosphate 5-kinase: FPOAC1_009514.
Step 3: 1-Phosphatidyl-D-myo-inositol 4,5-bisphosphate <=> D-myo-Inositol 1,4,5-trisphosphate. 1-Phosphatidyl-D-myo-inositol 4,5-bisphosphate + H2O <=> D-myo-Inositol 1,4,5-trisphosphate + 1,2-Diacyl-sn-glycerol (R03435, EC 3.1.4.11). Catalysed by phosphatidylinositol phospholipase C, delta: FPOAC1_008862.
Step 4: D-myo-Inositol 1,4,5-trisphosphate <=> 1D-myo-Inositol 1,3,4,5-tetrakisphosphate. Reaction R03433. No gene is listed for this step.

Reaction sequence 94 (genes listed for only part of it)
Step 1: Keratan sulfate <=> (Gal)2 (GlcNAc)2 (S)3. Reaction R07805. No gene is listed for this step.
Step 2: (Gal)2 (GlcNAc)2 (S)3 <=> (Gal)2 (GlcNAc)2 (S)2. G01945 + H2O <=> G01977 + Sulfate (R07806, EC 3.1.6.4). Catalysed by N-acetylgalactosamine-6-sulfatase: FPOAC1_009868.
Step 3: (Gal)2 (GlcNAc)2 (S)2 <=> (Gal)1 (GlcNAc)2 (S)2. Reaction R07807. No gene is listed for this step.
Step 4: (Gal)1 (GlcNAc)2 (S)2 <=> (Gal)1 (GlcNAc)2 (S)1. Reaction R07808. No gene is listed for this step.
Step 5: (Gal)1 (GlcNAc)2 (S)1 <=> (Gal)1 (GlcNAc)1 (S)1. G13074 + H2O <=> G01391 + N-Acetyl-D-glucosamine (R07809, EC 3.2.1.52). Catalysed by hexosaminidase: FPOAC1_001380, FPOAC1_003832, FPOAC1_009699.
* Alternative to steps 4-5: (Gal)1 (GlcNAc)2 (S)2 <=> (Gal)1 (GlcNAc)1 (S)1. G13073 + H2O <=> G01391 + N-Acetyl-D-glucosamine 6-sulfate (R07810, EC 3.2.1.52). Catalysed by hexosaminidase: FPOAC1_001380, FPOAC1_003832, FPOAC1_009699.

Reaction sequence 95 (genes listed for only part of it)
Step 1: L-Ornithine <=> L-Glutamate 5-semialdehyde. L-Ornithine + 2-Oxoglutarate <=> L-Glutamate 5-semialdehyde + L-Glutamate (R00667, EC 2.6.1.13). Catalysed by ornithine--oxo-acid transaminase: FPOAC1_008119.
Step 2: L-Glutamate 5-semialdehyde <=> (S)-1-Pyrroline-5-carboxylate. L-Glutamate 5-semialdehyde <=> (S)-1-Pyrroline-5-carboxylate + H2O (R03314). Non-enzymatic.
Step 3: (S)-1-Pyrroline-5-carboxylate <=> L-Proline. L-Proline + NAD+ <=> (S)-1-Pyrroline-5-carboxylate + NADH + H+ (R01248, EC 1.5.1.2). Catalysed by pyrroline-5-carboxylate reductase: FPOAC1_005432, FPOAC1_006340, P5CR, FpAPS3. Alternatively: Reaction R01251 (FPOAC1_005432, FPOAC1_006340, P5CR, FpAPS3), as in step 4 of reaction sequence 51.
Step 4: L-Proline <=> (S)-1-Pyrroline-5-carboxylate. Reaction R01253. No gene is listed for this step.

Reaction sequence 96 (genes listed for only part of it)
Step 1: (R)-Mevalonate <=> Mevalonyl-CoA (R13751). Catalysed by mevalonyl-CoA ligase: FPOAC1_006798.
Step 2: Mevalonyl-CoA <=> Anhydromevalonyl-CoA. Reaction R13752. No gene is listed for this step.
Step 3: New starting compound: L-Ornithine <=> N5-Hydroxy-L-ornithine. L-Ornithine + NADH + H+ + Oxygen <=> N5-Hydroxy-L-ornithine + NAD+ + H2O (R10790, EC 1.14.13.196). Catalysed by L-ornithine N5-monooxygenase: SID1. Alternatively: Reaction R10789 (SID1), as in step 1 of reaction sequence 67.
Step 4: Anhydromevalonyl-CoA + N5-Hydroxy-L-ornithine <=> N5-Anhydromevalonyl-N5-hydroxy-L-ornithine. N5-Hydroxy-L-ornithine + Anhydromevalonyl-CoA <=> N5-Anhydromevalonyl-N5-hydroxy-L-ornithine + CoA (R13753, EC 2.3.1.-). Catalysed by N5-hydroxy-L-ornithine N5-transacylase: FPOAC1_006149, SAT14 (FPOAC1_006799), FPOAC1_009802.
Step 5: N5-Anhydromevalonyl-N5-hydroxy-L-ornithine <=> Fusarinine C. 3 N5-Anhydromevalonyl-N5-hydroxy-L-ornithine <=> Fusarinine C (R13754). Catalysed by fusarinine C synthase: NPS6 (FPOAC1_006151).

Reaction sequence 97 (genes listed for only part of it)
Step 1: C22970 <=> C22971. C22970 + H2O <=> C22971 + Hexadecanoic acid (R13398, EC 3.-.-.-). Catalysed by GPI inositol-deacylase: BST1 (FPOAC1_002042).
Step 2: C22971 <=> C22963. C22971 + H2O <=> C22963 + Ethanolamine phosphate (R13399, EC 3.1.-.-). Catalysed by ethanolamine phosphate phosphodiesterase: FPOAC1_000293, FPOAC1_007756.
Step 3: C22963 <=> C22964. C22963 + H2O <=> C22964 + Unsaturated fatty acid (R13394, EC 3.1.1.-). Catalysed by post-GPI attachment to proteins factor 3: FPOAC1_001224.
Step 4: C22964 <=> C22965. Reaction R13396. No gene is listed for this step.

Reaction sequence 98 (genes listed for only part of it)
Step 1: Putrescine <=> N-Acetylputrescine. Reaction R01156. No gene is listed for this step.
Step 2: N-Acetylputrescine <=> N4-Acetylaminobutanal. N-Acetylputrescine + H2O + Oxygen <=> N4-Acetylaminobutanal + Ammonia + Hydrogen peroxide (R04025, EC 1.4.3.4). Catalysed by monoamine oxidase: FPOAC1_000829, FPOAC1_008414, FPOAC1_013473, FPOAC1_013491.
Step 3: N4-Acetylaminobutanal <=> 4-Acetamidobutanoate. N4-Acetylaminobutanal + NAD+ + H2O <=> 4-Acetamidobutanoate + NADH + H+ (R05050, EC 1.2.1.3). Catalysed by aldehyde dehydrogenase (NAD+): FPOAC1_000123, CLAH10, FPOAC1_002299, FPOAC1_002403, FPOAC1_002429, FPOAC1_002507, FPOAC1_006646, FPOAC1_008789, FPOAC1_009740.
Step 4: 4-Acetamidobutanoate <=> 4-Aminobutanoate. Reaction R01987. No gene is listed for this step.

Reaction sequence 99 (genes listed for only part of it)
Step 1: L-Tyrosine <=> 3,4-Dihydroxy-L-phenylalanine. L-Tyrosine + Oxygen <=> 3,4-Dihydroxy-L-phenylalanine + H2O (R00731, EC 1.14.18.1). Catalysed by tyrosinase: FPOAC1_000058, FPOAC1_002118, FPOAC1_004095, FPOAC1_005287, FPOAC1_005720, FPOAC1_005917, FPOAC1_006217, FPOAC1_006996, FPOAC1_007384, FPOAC1_007676, FPOAC1_008055, FPOAC1_009825, FPOAC1_012139.
Step 2: 3,4-Dihydroxy-L-phenylalanine <=> Dopamine. 3,4-Dihydroxy-L-phenylalanine <=> Dopamine + CO2 (R02080, EC 4.1.1.28). Catalysed by aromatic-L-amino-acid/L-tryptophan decarboxylase: FPOAC1_008390.
Step 3: Dopamine <=> L-Noradrenaline. Reaction R02535. No gene is listed for this step.
Step 4: L-Noradrenaline <=> L-Adrenaline. Reaction R02533. No gene is listed for this step.

Reaction sequence 100 (genes listed for only part of it)
Step 1: Choline <=> Choline phosphate. ATP + Choline <=> ADP + Choline phosphate (R01021, EC 2.7.1.32). Catalysed by choline kinase: FPOAC1_012122.
Step 2: Choline phosphate <=> CDP-choline. CTP + Choline phosphate <=> Diphosphate + CDP-choline (R01890, EC 2.7.7.15). Catalysed by choline-phosphate cytidylyltransferase: FPOAC1_003085.
Step 3: CDP-choline <=> Phosphatidylcholine. Reaction R01321. No gene is listed for this step.

Reaction sequence 101 (genes listed for only part of it)
Step 1: UDP-glucose <=> UDP-4-dehydro-6-deoxy-D-glucose. Reaction R00293. No gene is listed for this step.
Step 2: UDP-4-dehydro-6-deoxy-D-glucose <=> UDP-4-keto-rhamnose (R08704, EC 1.1.1.-, 5.1.3.-). Catalysed by 3,5-epimerase/4-reductase: FPOAC1_004302.
Step 3: UDP-4-keto-rhamnose <=> UDP-L-rhamnose. UDP-4-keto-rhamnose + NADPH + H+ <=> UDP-L-rhamnose + NADP+ (R08705, EC 1.1.1.-). Catalysed by 3,5-epimerase/4-reductase: FPOAC1_004302.

Further reactions
* (25R)-3alpha,7alpha,12alpha-Trihydroxy-5beta-cholestan-26-oyl-CoA <=> (25S)-3alpha,7alpha,12alpha-Trihydroxy-5beta-cholestan-26-oyl-CoA (R08734, EC 5.1.99.4). Catalysed by alpha-methylacyl-CoA racemase: FPOAC1_010948.
* 3alpha,7alpha,12alpha-Trihydroxy-5beta-24-oxocholestanoyl-CoA <=> Choloyl-CoA. Propanoyl-CoA + Choloyl-CoA <=> CoA + 3alpha,7alpha,12alpha-Trihydroxy-5beta-24-oxocholestanoyl-CoA (R03719, EC 2.3.1.176). Catalysed by sterol carrier protein 2: FPOAC1_009583.
* (25R)-3alpha,7alpha-Dihydroxy-5beta-cholestanoyl-CoA <=> (25S)-3alpha,7alpha-Dihydroxy-5beta-cholestanoyl-CoA (R08739, EC 5.1.99.4). Catalysed by alpha-methylacyl-CoA racemase: FPOAC1_010948.
* 3alpha,7alpha-Dihydroxy-5beta-24-oxocholestanoyl-CoA <=> Chenodeoxycholoyl-CoA. Propanoyl-CoA + Chenodeoxycholoyl-CoA <=> CoA + 3alpha,7alpha-Dihydroxy-5beta-24-oxocholestanoyl-CoA (R04811, EC 2.3.1.176). Catalysed by sterol carrier protein 2: FPOAC1_009583.
* Cycloartenol <=> 24-Methylidenecycloartanol. Cycloartenol + S-Adenosyl-L-methionine <=> 24-Methylidenecycloartanol + S-Adenosyl-L-homocysteine (R07481, EC 2.1.1.41). Catalysed by sterol 24-C-methyltransferase: ERG6_1, ERG4.
* Cycloeucalenol <=> Obtusifoliol (R03775, EC 5.5.1.9). Catalysed by cycloeucalenol cycloisomerase: FPOAC1_010342.
* Obtusifoliol <=> 4alpha-Methyl-5alpha-ergosta-8,14,24(28)-trien-3beta-ol. Obtusifoliol + 3 [Reduced NADPH---hemoprotein reductase] + 3 Oxygen <=> 4alpha-Methyl-5alpha-ergosta-8,14,24(28)-trien-3beta-ol + Formate + 3 [Oxidized NADPH---hemoprotein reductase] + 4 H2O (R05731, EC 1.14.14.154). Catalysed by sterol 14alpha-demethylase: CYP51_1, CYP51_2, FPOAC1_009798.
* 4alpha-Methyl-5alpha-ergosta-8,14,24(28)-trien-3beta-ol <=> 4alpha-Methylfecosterol. 4alpha-Methyl-5alpha-ergosta-8,14,24(28)-trien-3beta-ol + NADPH + H+ <=> 4alpha-Methylfecosterol + NADP+ (R07483, EC 1.3.1.70). Catalysed by Delta14-sterol reductase: FPOAC1_002455, FPOAC1_010314.
* 4alpha-Methylfecosterol <=> 24-Methylenelophenol (R07484, EC 5.3.3.5). Catalysed by cholestenol Delta-isomerase: FPOAC1_008177, FPOAC1_009676.
* Delta7-Avenasterol <=> 5-Dehydroavenasterol. Delta7-Avenasterol + 2 Ferrocytochrome b5 + Oxygen + 2 H+ <=> 5-Dehydroavenasterol + 2 Ferricytochrome b5 + 2 H2O (R07486, EC 1.14.19.20). Catalysed by Delta7-sterol 5-desaturase: FPOAC1_002624, FPOAC1_007889.
* 3-Oxopropanoate <=> 3-Hydroxypropanoate. 3-Hydroxypropanoate + NADP+ <=> 3-Oxopropanoate + NADPH + H+ (R09289, EC 1.1.1.-). Catalysed by 3-hydroxy acid dehydrogenase / malonic semialdehyde reductase: FPOAC1_006043, FPOAC1_006717.
* (3S)-Citramalyl-CoA <=> Acetyl-CoA + Pyruvate (R00237, EC 4.1.3.25). Catalysed by (S)-citramalyl-CoA lyase: FPOAC1_000460, FPOAC1_013110.
* OPC8-CoA <=> trans-2-Enoyl-OPC8-CoA. OPC8-CoA + FAD <=> trans-2-Enoyl-OPC8-CoA + FADH2 (R07888, EC 1.3.3.6). Catalysed by acyl-CoA oxidase: FPOAC1_002417.
* 3-Oxo-OPC8-CoA <=> OPC6-CoA. OPC6-CoA + Acetyl-CoA <=> CoA + 3-Oxo-OPC8-CoA (R07891, EC 2.3.1.16). Catalysed by acetyl-CoA acyltransferase 1: FPOAC1_004352, FPOAC1_006700, FPOAC1_012157.
* OPC6-CoA <=> trans-2-Enoyl-OPC6-CoA. OPC6-CoA + FAD <=> trans-2-Enoyl-OPC6-CoA + FADH2 (R07892, EC 1.3.3.6). Catalysed by acyl-CoA oxidase: FPOAC1_002417.
* 3-Oxo-OPC6-CoA <=> OPC4-CoA. OPC4-CoA + Acetyl-CoA <=> CoA + 3-Oxo-OPC6-CoA (R07895, EC 2.3.1.16). Catalysed by acetyl-CoA acyltransferase 1: FPOAC1_004352, FPOAC1_006700, FPOAC1_012157.
* OPC4-CoA <=> trans-2-Enoyl-OPC4-CoA. OPC4-CoA + FAD <=> trans-2-Enoyl-OPC4-CoA + FADH2 (R07896, EC 1.3.3.6). Catalysed by acyl-CoA oxidase: FPOAC1_002417.
* 3-Oxo-OPC4-CoA <=> (+)-7-Isojasmonic acid CoA. (+)-7-Isojasmonic acid CoA + Acetyl-CoA <=> CoA + 3-Oxo-OPC4-CoA (R07899, EC 2.3.1.16). Catalysed by acetyl-CoA acyltransferase 1: FPOAC1_004352, FPOAC1_006700, FPOAC1_012157.
* 4-Coumarate <=> p-Coumaroyl-CoA. ATP + 4-Coumarate + CoA <=> AMP + Diphosphate + p-Coumaroyl-CoA (R01616, EC 6.2.1.12). Catalysed by 4-coumarate--CoA ligase: FPOAC1_003327, FPOAC1_005986.
* Pyruvate <=> Oxaloacetate. ATP + Pyruvate + HCO3- <=> ADP + Orthophosphate + Oxaloacetate (R00344, EC 6.4.1.1). Catalysed by pyruvate carboxylase: FPOAC1_010837.
* Citrate <=> Acetyl-CoA. ATP + Citrate + CoA <=> ADP + Orthophosphate + Acetyl-CoA + Oxaloacetate (R00352, EC 2.3.3.8). Catalysed by ATP citrate (pro-S)-lyase: FPOAC1_009003, FPOAC1_009004.
* Versicolorin A <=> 6-Demethylsterigmatocystin (R10481). Catalysed by sterigmatocystin biosynthesis cytochrome P450 monooxygenase: FPOAC1_006706; NADPH-dependent reductase: FPOAC1_011534.
* 2-Oxoglutarate <=> L-Glutamate. L-Glutamate + NADP+ + H2O <=> 2-Oxoglutarate + Ammonia + NADPH + H+ (R00248, EC 1.4.1.4). Catalysed by glutamate dehydrogenase (NADP+): GDH2 (FPOAC1_010949).
* ent-Kaurene <=> Kaur-16-en-18-ol. ent-Kaurene + [Reduced NADPH---hemoprotein reductase] + Oxygen <=> Kaur-16-en-18-ol + [Oxidized NADPH---hemoprotein reductase] + H2O (R06291, EC 1.14.14.86). Catalysed by ent-kaurene oxidase: FPOAC1_001978.
* Kaur-16-en-18-ol <=> Kaur-16-en-18-al. Kaur-16-en-18-ol + [Reduced NADPH---hemoprotein reductase] + Oxygen <=> Kaur-16-en-18-al + [Oxidized NADPH---hemoprotein reductase] + 2 H2O (R06292, EC 1.14.14.86). Catalysed by ent-kaurene oxidase: FPOAC1_001978.
* Kaur-16-en-18-al <=> Kaur-16-en-18-oic acid. Kaur-16-en-18-al + [Reduced NADPH---hemoprotein reductase] + Oxygen <=> Kaur-16-en-18-oic acid + [Oxidized NADPH---hemoprotein reductase] + H2O (R06293, EC 1.14.14.86). Catalysed by ent-kaurene oxidase: FPOAC1_001978.
* Dolichyl phosphate D-mannose + [Protein]-L-serine <=> (Man)1 (Ser/Thr)1. Dolichyl phosphate D-mannose + [Protein]-L-serine <=> Dolichyl phosphate + G13027 (R07620, EC 2.4.1.109). Catalysed by dolichyl-phosphate-mannose-protein mannosyltransferase: FPOAC1_000632, FPOAC1_001646, FPOAC1_005096.
* 5-Oxopentanoate <=> Glutarate. 5-Oxopentanoate + NAD+ + H2O <=> Glutarate + NADH + H+ (R02401, EC 1.2.1.20). Catalysed by succinate-semialdehyde dehydrogenase / glutarate-semialdehyde dehydrogenase: FPOAC1_000904, FPOAC1_006647, FPOAC1_010465.
* Glutaryl-CoA <=> Crotonoyl-CoA. Glutaryl-CoA + Electron-transferring flavoprotein <=> Crotonoyl-CoA + Reduced electron-transferring flavoprotein + CO2 (R02488, EC 1.3.8.6). Catalysed by glutaryl-CoA dehydrogenase: FPOAC1_009527.
* Malonyl-[acp] methyl ester <=> 3-Ketoglutaryl-[acp] methyl ester. Malonyl-[acp] methyl ester + Malonyl-[acyl-carrier protein] <=> 3-Ketoglutaryl-[acp] methyl ester + CO2 + Acyl-carrier protein (R10115, EC 2.3.1.179). Catalysed by 3-oxoacyl-[acyl-carrier-protein] synthase II: FPOAC1_011001.
* 3-Ketoglutaryl-[acp] methyl ester <=> 3-Hydroxyglutaryl-[acp] methyl ester. 3-Ketoglutaryl-[acp] methyl ester + NADPH + H+ <=> 3-Hydroxyglutaryl-[acp] methyl ester + NADP+ (R10116, EC 1.1.1.100). Catalysed by 3-oxoacyl-[acyl-carrier protein] reductase: FPOAC1_003558, FPOAC1_005824, FPOAC1_006480, FPOAC1_009967, FPOAC1_010141, FPOAC1_012537.
* Glutaryl-[acp] methyl ester <=> 3-Ketopimeloyl-[acp] methyl ester. Glutaryl-[acp] methyl ester + Malonyl-[acyl-carrier protein] <=> 3-Ketopimeloyl-[acp] methyl ester + CO2 + Acyl-carrier protein (R10119, EC 2.3.1.179). Catalysed by 3-oxoacyl-[acyl-carrier-protein] synthase II: FPOAC1_011001.
* 3-Ketopimeloyl-[acp] methyl ester <=> 3-Hydroxypimeloyl-[acp] methyl ester. 3-Ketopimeloyl-[acp] methyl ester + NADPH + H+ <=> 3-Hydroxypimeloyl-[acp] methyl ester + NADP+ (R10120, EC 1.1.1.100). Catalysed by 3-oxoacyl-[acyl-carrier protein] reductase: FPOAC1_003558, FPOAC1_005824, FPOAC1_006480, FPOAC1_009967, FPOAC1_010141, FPOAC1_012537.
* L-Aspartate 4-semialdehyde <=> (2S,4S)-4-Hydroxy-2,3,4,5-tetrahydrodipicolinate. L-Aspartate 4-semialdehyde + Pyruvate <=> (2S,4S)-4-Hydroxy-2,3,4,5-tetrahydrodipicolinate + H2O (R10147, EC 4.3.3.7). Catalysed by 4-hydroxy-tetrahydrodipicolinate synthase: FPOAC1_005510.
* (GlcNAc)4 (Man)3 (Asn)1 <=> (GlcNAc)5 (Man)3 (Asn)1. UDP-N-acetyl-D-glucosamine + G00015 <=> UDP + G00019 (R05986, EC 2.4.1.144). Catalysed by beta-1,4-mannosyl-glycoprotein beta-1,4-N-acetylglucosaminyltransferase: FPOAC1_008052.
* (GlcA)2 (GlcNAc)1 (S)1 <=> (GlcA)1 (GlcNAc)1 (S)1. G13040 + H2O <=> G09660 + D-Glucuronate (R07818, EC 3.2.1.31). Catalysed by beta-glucuronidase: FPOAC1_011381.
* 5-Carboxy-2-pentenoyl-CoA <=> (3S)-3-Hydroxyadipyl-CoA. 5-Carboxy-2-pentenoyl-CoA + H2O <=> (3S)-3-Hydroxyadipyl-CoA (R06942, EC 4.2.1.17). Catalysed by enoyl-CoA hydratase: FPOAC1_005605, FPOAC1_007475, FPOAC1_011067.
* (3S)-3-Hydroxyadipyl-CoA <=> 3-Oxoadipyl-CoA. (3S)-3-Hydroxyadipyl-CoA + NAD+ <=> 3-Oxoadipyl-CoA + NADH + H+ (R06941, EC 1.1.1.157, 1.1.1.35). Catalysed by 3-hydroxyacyl-CoA dehydrogenase: FPOAC1_002117, FPOAC1_005933; 3-hydroxybutyryl-CoA dehydrogenase: FPOAC1_010554.
* Oxaloacetate + Propanoyl-CoA <=> 2-Methylcitrate. 2-Methylcitrate + CoA <=> Propanoyl-CoA + Oxaloacetate + H2O (R00931, EC 2.3.3.5). Catalysed by 2-methylcitrate synthase: FPOAC1_000181.
* 2-Methylcitrate <=> (Z)-But-2-ene-1,2,3-tricarboxylate. 2-Methylcitrate <=> (Z)-But-2-ene-1,2,3-tricarboxylate + H2O (R04424, EC 4.2.1.79). Catalysed by 2-methylcitrate dehydratase: FPOAC1_004992.
* (2S,3R)-3-Hydroxybutane-1,2,3-tricarboxylate <=> Succinate. (2S,3R)-3-Hydroxybutane-1,2,3-tricarboxylate <=> Pyruvate + Succinate (R00409, EC 4.1.3.30). Catalysed by isocitrate/methylisocitrate lyase: FPOAC1_000180, ICL1.
* D-Fructose 6-phosphate <=> D-Mannose 6-phosphate. D-Mannose 6-phosphate <=> D-Fructose 6-phosphate (R00772, EC 5.3.1.8). Catalysed by mannose-6-phosphate isomerase: FPOAC1_006958, FPOAC1_008351.
* Oxaloacetate <=> L-Aspartate. L-Aspartate + 2-Oxoglutarate <=> Oxaloacetate + L-Glutamate (R00355, EC 2.6.1.1). Catalysed by aspartate aminotransferase, cytoplasmic: FPOAC1_009862, FPOAC1_011905; aspartate aminotransferase, mitochondrial: GOT2.
* Pyruvate <=> L-Alanine. L-Alanine + 2-Oxoglutarate <=> Pyruvate + L-Glutamate (R00258, EC 2.6.1.2). Catalysed by alanine transaminase: FPOAC1_004545.
* N-Acetyl-L-citrulline <=> L-Citrulline. N-Acetyl-L-citrulline + H2O <=> Acetate + L-Citrulline (R09107, EC 3.5.1.16). Catalysed by acetylornithine deacetylase: FPOAC1_007950.
* Acetate <=> Acetyl phosphate. ATP + Acetate <=> ADP + Acetyl phosphate (R00315, EC 2.7.2.1). Catalysed by acetate kinase: FPOAC1_001395.
* Acetate <=> Acetyl-CoA. ATP + Acetate + CoA <=> AMP + Diphosphate + Acetyl-CoA (R00235, EC 6.2.1.1). Catalysed by acetyl-CoA synthetase: ACU5_1 (FPOAC1_000341), ACU5_2 (FPOAC1_001858).
* 2-Oxo-3-hydroxy-4-phosphobutanoate <=> O-Phospho-4-hydroxy-L-threonine. O-Phospho-4-hydroxy-L-threonine + 2-Oxoglutarate <=> 2-Oxo-3-hydroxy-4-phosphobutanoate + L-Glutamate (R05085, EC 2.6.1.52). Catalysed by phosphoserine aminotransferase: FPOAC1_008466.
* D-Galactonate <=> 2-Dehydro-3-deoxy-D-galactonate. D-Galactonate <=> 2-Dehydro-3-deoxy-D-galactonate + H2O (R03033, EC 4.2.1.6). Catalysed by galactonate dehydratase: FPOAC1_006378.
* Phosphoenolpyruvate <=> 3-Phosphonopyruvate (R00661, EC 5.4.2.9). Catalysed by phosphoenolpyruvate phosphomutase: FPOAC1_006409.
* L-Tryptophan <=> Tryptamine. L-Tryptophan <=> Tryptamine + CO2 (R00685, EC 4.1.1.105, 4.1.1.28). Catalysed by aromatic-L-amino-acid/L-tryptophan decarboxylase: FPOAC1_008390.
* 2-trans,6-trans-Farnesal <=> Farnesoic acid. 2-trans,6-trans-Farnesal + NAD+ + H2O <=> Farnesoic acid + NADH + H+ (R08146, EC 1.2.1.3). Catalysed by aldehyde dehydrogenase (NAD+): FPOAC1_000123, CLAH10, FPOAC1_002299, FPOAC1_002403, FPOAC1_002429, FPOAC1_002507, FPOAC1_006646, FPOAC1_008789, FPOAC1_009740.
* L-Threonine <=> 2-Oxobutanoate. L-Threonine <=> 2-Oxobutanoate + Ammonia (R00996, EC 4.3.1.19). Catalysed by threonine dehydratase: FPOAC1_000308, FPOAC1_003203, FPOAC1_005496; L-serine/L-threonine ammonia-lyase: FPOAC1_010937.
* L-Cystathionine <=> L-Cysteine. L-Cystathionine + H2O <=> L-Cysteine + Ammonia + 2-Oxobutanoate (R01001, EC 4.4.1.1). Catalysed by cystathionine gamma-lyase: CYS3 (FPOAC1_001266).
* N-Acetylneuraminate 9-phosphate <=> N-Acetylneuraminate. N-Acetylneuraminate 9-phosphate + H2O <=> N-Acetylneuraminate + Orthophosphate (R01805, EC 3.1.3.29). Catalysed by N-acylneuraminate-9-phosphatase: FPOAC1_009762.
* L-Tyrosine <=> Tyramine. L-Tyrosine <=> Tyramine + CO2 (R00736, EC 4.1.1.28). Catalysed by aromatic-L-amino-acid/L-tryptophan decarboxylase: FPOAC1_008390.
* Ammonia <=> L-Glutamine. ATP + L-Glutamate + Ammonia <=> ADP + Orthophosphate + L-Glutamine (R00253, EC 6.3.1.2). Catalysed by glutamine synthetase: FPOAC1_000178, GLN1 (FPOAC1_003374).
* (2R)-3-Sulfolactate <=> 3-Sulfopyruvate. (2R)-3-Sulfolactate + NAD+ <=> 3-Sulfopyruvate + NADH + H+ (R07136, EC 1.1.1.37). Catalysed by malate dehydrogenase: MDH1, FPOAC1_002627.
* O-Phospho-L-homoserine <=> L-Threonine. O-Phospho-L-homoserine + H2O <=> L-Threonine + Orthophosphate (R01466, EC 4.2.3.1). Catalysed by threonine synthase: FPOAC1_008670.
* (GlcNAc)2 (Man)5 (Asn)1 => (GlcNAc)2 (Man)9 (Asn)1. GDP-D-mannose + G10694 <=> GDP + G01813 (R08599, EC 2.4.1.232). Catalysed by alpha 1,6-mannosyltransferase: FPOAC1_012243.
* 3-Geranylgeranylindole <=> 10,11-Epoxy-3-geranylgeranylindole. 3-Geranylgeranylindole + Oxygen + NADPH + H+ <=> 10,11-Epoxy-3-geranylgeranylindole + NADP+ + H2O (R10350, EC 1.14.13.-). Catalysed by FAD dependent monooxygenase: FPOAC1_009819.
* Emindole SB <=> 14,15-Epoxyemindole SB. Emindole SB + Oxygen + NADPH + H+ <=> 14,15-Epoxyemindole SB + NADP+ + H2O (R10351, EC 1.14.13.-). Catalysed by FAD dependent monooxygenase: FPOAC1_009819.
* Acetoacetate <=> (R)-3-Hydroxybutanoate. (R)-3-Hydroxybutanoate + NAD+ <=> Acetoacetate + NADH + H+ (R01361, EC 1.1.1.30). Catalysed by 3-hydroxybutyrate dehydrogenase: FPOAC1_004628.
* 8-Amino-7-(carboxyamino)nonanoate <=> Dethiobiotin. 8-Amino-7-(carboxyamino)nonanoate + ATP <=> Dethiobiotin + ADP + Orthophosphate (R12934, EC 6.3.3.3). Catalysed by bifunctional dethiobiotin synthetase / spermidine---8-amino-7-oxononanoate transaminase: FPOAC1_012695.
* N-Acetyl-alpha-D-galactosamine 1-phosphate <=> UDP-N-acetyl-D-galactosamine. UTP + N-Acetyl-alpha-D-galactosamine 1-phosphate <=> Diphosphate + UDP-N-acetyl-D-galactosamine (R10183, EC 2.7.7.83). Catalysed by UDP-N-acetylglucosamine/UDP-N-acetylgalactosamine diphosphorylase: FPOAC1_000922.
* Lycopene <=> gamma-Carotene (R05341, EC 5.5.1.19). Catalysed by 15-cis-phytoene synthase / lycopene beta-cyclase: FPOAC1_005423.
* Testosterone <=> Dihydrotestosterone. Dihydrotestosterone + NADP+ <=> Testosterone + NADPH + H+ (R02497, EC 1.3.1.22). Catalysed by 3-oxo-5-alpha-steroid 4-dehydrogenase 3 / polyprenol reductase: FPOAC1_011014.

Name of this pathway: Metabolic pathways - Fusarium poae
KEGG pathway fpoa01100
